A KEGG organism pathway
Organism: Bifidobacterium canis SY61
The steps and any description are KEGG's general ones. This genome's genes are matched to them by orthology.
Only part of this genome's gene assignments is listed here.

## Reactions
* Pyruvate => (S)-2-Acetolactate. (S)-2-Acetolactate + CO2 <=> 2 Pyruvate (R00226, EC 2.2.1.6). Catalysed by acetolactate synthase I/III small subunit: ilvN (BCSY61_06180).
* 2-Oxobutanoate => (S)-2-Aceto-2-hydroxybutanoate. Pyruvate + 2-Oxobutanoate <=> (S)-2-Aceto-2-hydroxybutanoate + CO2 (R08648, EC 2.2.1.6). Catalysed by acetolactate synthase I/III small subunit: ilvN.
* (2S,4S)-4-Hydroxy-2,3,4,5-tetrahydrodipicolinate => 2,3,4,5-Tetrahydrodipicolinate. 2,3,4,5-Tetrahydrodipicolinate + NAD+ + H2O <=> (2S,4S)-4-Hydroxy-2,3,4,5-tetrahydrodipicolinate + NADH + H+ (R04198, EC 1.17.1.8). Catalysed by 4-hydroxy-tetrahydrodipicolinate reductase: dapB (BCSY61_12440).
* (2S,4S)-4-Hydroxy-2,3,4,5-tetrahydrodipicolinate => 2,3,4,5-Tetrahydrodipicolinate. 2,3,4,5-Tetrahydrodipicolinate + NADP+ + H2O <=> (2S,4S)-4-Hydroxy-2,3,4,5-tetrahydrodipicolinate + NADPH + H+ (R04199, EC 1.17.1.8). Catalysed by 4-hydroxy-tetrahydrodipicolinate reductase: dapB.
* 2,3,4,5-Tetrahydrodipicolinate => N-Succinyl-2-L-amino-6-oxoheptanedioate. Succinyl-CoA + 2,3,4,5-Tetrahydrodipicolinate + H2O <=> CoA + N-Succinyl-2-L-amino-6-oxoheptanedioate (R04365, EC 2.3.1.117). Catalysed by 2,3,4,5-tetrahydropyridine-2,6-dicarboxylate N-succinyltransferase: dapD (BCSY61_03520).
* N-Acetyl-L-glutamate => N-Acetyl-L-glutamate 5-phosphate. ATP + N-Acetyl-L-glutamate <=> ADP + N-Acetyl-L-glutamate 5-phosphate (R02649, EC 2.7.2.8). Catalysed by acetylglutamate kinase: argB (BCSY61_01700).
* Glycerone phosphate <=> D-Glyceraldehyde 3-phosphate. D-Glyceraldehyde 3-phosphate <=> Glycerone phosphate (R01015, EC 5.3.1.1). Catalysed by triosephosphate isomerase (TIM): tpiA (BCSY61_00480).
* D-Glyceraldehyde 3-phosphate <=> 3-Phospho-D-glyceroyl phosphate. D-Glyceraldehyde 3-phosphate + Orthophosphate + NAD+ <=> 3-Phospho-D-glyceroyl phosphate + NADH + H+ (R01061, EC 1.2.1.12). Catalysed by glyceraldehyde 3-phosphate dehydrogenase (phosphorylating): gap (BCSY61_14290).
* Phosphoenolpyruvate => Pyruvate. ATP + Pyruvate <=> ADP + Phosphoenolpyruvate (R00200, EC 2.7.1.40). Catalysed by pyruvate kinase: pyk (BCSY61_16250).
* L-Threonine => 2-Oxobutanoate. L-Threonine <=> 2-Oxobutanoate + Ammonia (R00996, EC 4.3.1.19). Catalysed by threonine dehydratase: ilvA (BCSY61_09640).
* L-Methionine => S-Adenosyl-L-methionine. Orthophosphate + Diphosphate + S-Adenosyl-L-methionine <=> ATP + L-Methionine + H2O (R00177, EC 2.5.1.6). Catalysed by S-adenosylmethionine synthetase: metK (BCSY61_02570).
* S-Adenosyl-L-homocysteine => S-Ribosyl-L-homocysteine. S-Adenosyl-L-homocysteine + H2O <=> S-Ribosyl-L-homocysteine + Adenine (R00194, EC 3.2.2.9). Catalysed by adenosylhomocysteine nucleosidase: mtnN (BCSY61_05350).
* Chorismate => Anthranilate. Chorismate + Ammonia <=> Anthranilate + Pyruvate + H2O (R00985, EC 4.1.3.27). Catalysed by anthranilate synthase component I: trpE (BCSY61_01110).
* Chorismate => Anthranilate. Chorismate + L-Glutamine <=> Anthranilate + Pyruvate + L-Glutamate (R00986, EC 4.1.3.27). Catalysed by anthranilate synthase component I: trpE.
* D-Ribulose 5-phosphate <=> D-Ribose 5-phosphate. D-Ribose 5-phosphate <=> D-Ribulose 5-phosphate (R01056, EC 5.3.1.6). Catalysed by ribose 5-phosphate isomerase A: rpiA (BCSY61_04590).
* L-Glutamine => L-Glutamate. 2 L-Glutamate + NADP+ <=> L-Glutamine + 2-Oxoglutarate + NADPH + H+ (R00114, EC 1.4.1.13). Catalysed by glutamate synthase (NADPH) large chain: gltB (BCSY61_16980).
* L-Serine => Pyruvate. L-Serine <=> Pyruvate + Ammonia (R00220, EC 4.3.1.19). Catalysed by threonine dehydratase: ilvA.

The pathway described above: Biosynthesis of amino acids - Bifidobacterium canis SY61
KEGG pathway bfca01230
Class: Pathway map

## Modules complete in this genome
* Isoleucine biosynthesis, threonine => 2-oxobutanoate => isoleucine (M00570)
